Tyrosine metabolism in Enterococcus faecium E0679
Subsystem of AGORA2 Enterococcus faecium E0679, a genome-scale metabolic model of Enterococcus faecium E0679, version 2.01. It holds 5 reactions and 8 genes.

1. 3-Hydroxy-L-Tyrosine Carboxy-Lyase (3HLYTCL), EC 4.1.1.28
   L-dopa + H+ => CO2 + Dopamine  (cytosol)
   Genes: 1138885.3.1816.peg or 1138885.3.1889.peg

2. prephenate dehydrogenase (PPND), EC 1.3.1.12
   NAD+ + Prephenate => 3-(4-hydroxyphenyl)pyruvate + CO2 + NADH  (cytosol)
   Genes: 1138885.3.188_15.peg

3. Tyrosine Transaminase (TYRTA), EC 2.6.1.1, 2.6.1.5, 2.6.1.57, 2.6.1.9
   2-Oxoglutarate + L-tyrosine <=> 3-(4-hydroxyphenyl)pyruvate + L-glutamate  (cytosol)
   Genes: 1138885.3.1006_21.peg or 1138885.3.1350_21.peg or 1138885.3.1482_21.peg or 1138885.3.1679_21.peg

4. PrephenateNADP+ oxidoreductase(decarboxylating) (PPND2), EC 1.3.1.13
   NADP+ + Prephenate => 3-(4-hydroxyphenyl)pyruvate + CO2 + NADPH  (cytosol)
   Genes: OGI_RS03865

5. L-Tyrosine Carboxy-Lyase (TYRCBOX), EC 4.1.1.25, 4.1.1.28
   H+ + L-tyrosine => CO2 + Tyramine  (cytosol)
   Genes: 1138885.3.1816.peg or 1138885.3.1889.peg

Genes: 1138885.3.1816.peg, 1138885.3.1889.peg, 1138885.3.188_15.peg, OGI_RS03865, 1138885.3.1006_21.peg, 1138885.3.1350_21.peg, 1138885.3.1482_21.peg, 1138885.3.1679_21.peg